6-hydroxymethyl-dihydropterin diphosphate biosynthesis I in Pseudomonas putida KT2440
Subsystem of RA10 (SystemsBioinformatics/pub-data), a genome-scale metabolic model of Pseudomonas putida KT2440. It holds 3 reactions and 4 genes.

1. GTP cyclohydrolase, EC 3.5.4.16
   GTP + H2O → 7,8-dihydroneopterin 3'-triphosphate + formate + H+  (system)
   Genes: PP_1823 or PP_2512

2. dihydroneopterin aldolase;7,8-dihydroneopterin aldolase, EC 4.1.2.25
   7,8-dihydroneopterin → 6-(hydroxymethyl)-7,8-dihydropterin + glycolaldehyde  (system)
   Genes: PP_0392

3. 6-hydroxymethyl-7,8-dihydropterin pyrophosphokinase;ATP:2-amino-4-hydroxy-6-hydroxymethyl-7,8-dihydropteridine 6-diphosphotransferase;2-amino-4-hydroxy-6-hydroxymethyldihydropteridine pyrophosphokinase;2-amino-4-hydroxy-6-hydroxymethyldihydropteridine diphosphokinase, EC 2.7.6.3
   6-(hydroxymethyl)-7,8-dihydropterin + ATP → AMP + (7,8-dihydropterin-6-yl)methyl diphosphate + H+  (system)
   Genes: PP_4698

Genes: PP_1823, PP_2512, PP_4698, PP_0392